A KEGG organism pathway
Organism: Burkholderia mallei SAVP1 (Prokaryotes > Bacteria > Betaproteobacteria > Burkholderia)
Projected from a reference pathway through KEGG orthologs, so not all of it need apply to this organism.

Reaction sequence 1:
(1) D-Glucose 1-phosphate => dTDP-glucose. dTTP + D-Glucose 1-phosphate <=> Diphosphate + dTDP-glucose (R02328, EC 2.7.7.24). Catalysed by glucose-1-phosphate thymidylyltransferase: rfbA (BMASAVP1_A0924).
(2) dTDP-glucose => dTDP-4-oxo-6-deoxy-D-glucose. dTDP-glucose <=> dTDP-4-oxo-6-deoxy-D-glucose + H2O (R06513, EC 4.2.1.46). Catalysed by dTDP-glucose 4,6-dehydratase: rfbB (BMASAVP1_A0923).
(3) dTDP-4-oxo-6-deoxy-D-glucose <=> dTDP-4-dehydro-beta-L-rhamnose (R06514, EC 5.1.3.13). Catalysed by dTDP-4-dehydrorhamnose 3,5-epimerase: rfbC (BMASAVP1_A0925).
(4) dTDP-4-dehydro-beta-L-rhamnose => dTDP-L-rhamnose. dTDP-L-rhamnose + NADP+ <=> dTDP-4-dehydro-beta-L-rhamnose + NADPH + H+ (R02777, EC 1.1.1.133). Catalysed by dTDP-4-dehydrorhamnose reductase: rfbD (BMASAVP1_A0926).

Reaction sequence 2:
(1) GDP-mannose => GDP-4-dehydro-6-deoxy-D-mannose. GDP-mannose <=> GDP-4-dehydro-6-deoxy-D-mannose + H2O (R00888, EC 4.2.1.47). Catalysed by GDPmannose 4,6-dehydratase: gmd (BMASAVP1_1660), BMASAVP1_A0531.
(2) GDP-4-dehydro-6-deoxy-D-mannose => GDP-6-deoxy-D-talose. GDP-6-deoxy-D-talose + NAD+ <=> GDP-4-dehydro-6-deoxy-D-mannose + NADH + H+ (R03396, EC 1.1.1.135). Catalysed by GDP-6-deoxy-D-talose 4-dehydrogenase: BMASAVP1_1659. Alternatively: GDP-6-deoxy-D-talose + NADP+ <=> GDP-4-dehydro-6-deoxy-D-mannose + NADPH + H+ (R03398, EC 1.1.1.135). Catalysed by GDP-6-deoxy-D-talose 4-dehydrogenase: BMASAVP1_1659.

Further reactions:
* UDP-glucose => UDP-glucuronate. UDP-glucose + H2O + 2 NAD+ <=> UDP-glucuronate + 2 NADH + 2 H+ (R00286, EC 1.1.1.22). Catalysed by UDPglucose 6-dehydrogenase: ugd (BMASAVP1_A2567).
* CDP-4-dehydro-6-deoxy-D-glucose => CDP-4-dehydro-3,6-dideoxy-D-glucose. CDP-4-dehydro-3,6-dideoxy-D-glucose + NAD+ + H2O <=> CDP-4-dehydro-6-deoxy-D-glucose + NADH + H+ (R03391, EC 1.17.1.1). Catalysed by CDP-4-dehydro-6-deoxyglucose reductase, E3: BMASAVP1_A0947.
* CDP-4-dehydro-6-deoxy-D-glucose => CDP-4-dehydro-3,6-dideoxy-D-glucose. CDP-4-dehydro-3,6-dideoxy-D-glucose + NADP+ + H2O <=> CDP-4-dehydro-6-deoxy-D-glucose + NADPH + H+ (R03392, EC 1.17.1.1). Catalysed by CDP-4-dehydro-6-deoxyglucose reductase, E3: BMASAVP1_A0947.
* D-Mannose 1-phosphate <=> GDP-mannose. GTP + D-Mannose 1-phosphate <=> Diphosphate + GDP-mannose (R00885, EC 2.7.7.13). Catalysed by mannose-1-phosphate guanylyltransferase / mannose-6-phosphate isomerase: BMASAVP1_A0518, BMASAVP1_A2877, BMASAVP1_1453, BMASAVP1_1452.
* D-Glucose 1-phosphate <=> UDP-glucose. UTP + D-Glucose 1-phosphate <=> Diphosphate + UDP-glucose (R00289, EC 2.7.7.9). Catalysed by UTP--glucose-1-phosphate uridylyltransferase: galU-2 (BMASAVP1_1669), galU-1 (BMASAVP1_A1459).
* N-Acetyl-alpha-D-glucosamine 1-phosphate => UDP-N-acetyl-alpha-D-glucosamine. UTP + N-Acetyl-alpha-D-glucosamine 1-phosphate <=> Diphosphate + UDP-N-acetyl-alpha-D-glucosamine (R00416, EC 2.7.7.23). Catalysed by bifunctional UDP-N-acetylglucosamine pyrophosphorylase / glucosamine-1-phosphate N-acetyltransferase: glmU (BMASAVP1_A3051).

Other genes on the map:
* galE (BMASAVP1_A0712): UDP-glucose 4-epimerase [K01784; EC 5.1.3.2]

Name of this pathway: O-Antigen nucleotide sugar biosynthesis - Burkholderia mallei SAVP1
KEGG pathway bmv00541
Class: Metabolism > Glycan biosynthesis and metabolism

Modules complete in this genome:
* CMP-KDO biosynthesis, ribulose-5P => CMP-KDO (M00063)
* ADP-LDmanHep biosynthesis, sedoheptulose-7P => ADP-LDmanHep (M00064)
* dTDP-L-Rha biosynthesis, Glc-1P => dTDP-L-Rha (M00793)
* GDP-DDmanHep biosynthesis, sedoheptulose-7P => GDP-DDmanHep (M01028)
* GDP-D-Rha biosynthesis, GDP-Man => GDP-D-Rha (M01018)
* GDP-6-deoxy-Tal biosynthesis, GDP-Man => GDP-6-deoxy-Tal (M01019)
